Pathway: Metabolic pathways - Sphingopyxis sp. PAMC25046 (part 2 of 8)
KEGG pathway sphx01100
Organism: Sphingopyxis sp. PAMC25046 (Prokaryotes > Bacteria > Alphaproteobacteria > Sphingopyxis)
Derived from the reference map by orthology, which does not show that the pathway is active here.
Only part of this genome's gene assignments is listed here.

[Histidine biosynthesis, PRPP => histidine (module M00026, complete in this genome)]
Step 7: 3-(Imidazol-4-yl)-2-oxopropyl phosphate <=> L-Histidinol phosphate. L-Histidinol phosphate + 2-Oxoglutarate <=> 3-(Imidazol-4-yl)-2-oxopropyl phosphate + L-Glutamate (R03243, EC 2.6.1.9). Catalysed by histidinol-phosphate aminotransferase: E5675_21210.
Step 8: L-Histidinol phosphate <=> L-Histidinol. L-Histidinol phosphate + H2O <=> L-Histidinol + Orthophosphate (R03013, EC 3.1.3.15). Catalysed by histidinol-phosphatase: hisN (E5675_19705).
Step 9: L-Histidinol <=> L-Histidinal. L-Histidinol + NAD+ <=> L-Histidinal + NADH + H+ (R03012, EC 1.1.1.23). Catalysed by histidinol dehydrogenase: hisD (E5675_13580).
Step 10: L-Histidinal <=> L-Histidine. L-Histidinal + H2O + NAD+ <=> L-Histidine + NADH + H+ (R01163, EC 1.1.1.23). Catalysed by histidinol dehydrogenase: hisD.

[Lysine biosynthesis, succinyl-DAP pathway, aspartate => lysine (module M00016, complete in this genome)]
Step 1: L-Aspartate <=> 4-Phospho-L-aspartate. ATP + L-Aspartate <=> ADP + 4-Phospho-L-aspartate (R00480, EC 2.7.2.4). Catalysed by aspartate kinase: E5675_00340, E5675_05295.
Step 2: 4-Phospho-L-aspartate <=> L-Aspartate 4-semialdehyde. L-Aspartate 4-semialdehyde + Orthophosphate + NADP+ <=> 4-Phospho-L-aspartate + NADPH + H+ (R02291, EC 1.2.1.11). Catalysed by aspartate-semialdehyde dehydrogenase: E5675_02805.
Step 3: L-Aspartate 4-semialdehyde <=> (2S,4S)-4-Hydroxy-2,3,4,5-tetrahydrodipicolinate. L-Aspartate 4-semialdehyde + Pyruvate <=> (2S,4S)-4-Hydroxy-2,3,4,5-tetrahydrodipicolinate + H2O (R10147, EC 4.3.3.7). Catalysed by 4-hydroxy-tetrahydrodipicolinate synthase: E5675_07160, E5675_15085.
Step 4: (2S,4S)-4-Hydroxy-2,3,4,5-tetrahydrodipicolinate <=> 2,3,4,5-Tetrahydrodipicolinate. 2,3,4,5-Tetrahydrodipicolinate + NAD+ + H2O <=> (2S,4S)-4-Hydroxy-2,3,4,5-tetrahydrodipicolinate + NADH + H+ (R04198, EC 1.17.1.8). Catalysed by 4-hydroxy-tetrahydrodipicolinate reductase: E5675_02215. Alternatively: 2,3,4,5-Tetrahydrodipicolinate + NADP+ + H2O <=> (2S,4S)-4-Hydroxy-2,3,4,5-tetrahydrodipicolinate + NADPH + H+ (R04199, EC 1.17.1.8). Catalysed by 4-hydroxy-tetrahydrodipicolinate reductase: E5675_02215.
Step 5: 2,3,4,5-Tetrahydrodipicolinate <=> N-Succinyl-2-L-amino-6-oxoheptanedioate. Succinyl-CoA + 2,3,4,5-Tetrahydrodipicolinate + H2O <=> CoA + N-Succinyl-2-L-amino-6-oxoheptanedioate (R04365, EC 2.3.1.117). Catalysed by 2,3,4,5-tetrahydropyridine-2,6-dicarboxylate N-succinyltransferase: dapD (E5675_20840).
Step 6: N-Succinyl-2-L-amino-6-oxoheptanedioate <=> N-Succinyl-LL-2,6-diaminoheptanedioate. N-Succinyl-LL-2,6-diaminoheptanedioate + 2-Oxoglutarate <=> N-Succinyl-2-L-amino-6-oxoheptanedioate + L-Glutamate (R04475, EC 2.6.1.17). Catalysed by acetylornithine/N-succinyldiaminopimelate aminotransferase: E5675_12255.
Step 7: N-Succinyl-LL-2,6-diaminoheptanedioate <=> LL-2,6-Diaminoheptanedioate. N-Succinyl-LL-2,6-diaminoheptanedioate + H2O <=> Succinate + LL-2,6-Diaminoheptanedioate (R02734, EC 3.5.1.18). Catalysed by succinyl-diaminopimelate desuccinylase: dapE (E5675_02440).
Step 8: LL-2,6-Diaminoheptanedioate <=> meso-2,6-Diaminoheptanedioate (R02735, EC 5.1.1.7). Catalysed by diaminopimelate epimerase: E5675_02750.
Step 9: meso-2,6-Diaminoheptanedioate <=> L-Lysine. meso-2,6-Diaminoheptanedioate <=> L-Lysine + CO2 (R00451, EC 4.1.1.20). Catalysed by diaminopimelate decarboxylase: lysA (E5675_03790), E5675_06410.

[Cobalamin biosynthesis, cobyrinate a,c-diamide => cobalamin (module M00122, complete in this genome)]
Step 1: Cob(II)yrinate a,c diamide <=> Adenosyl cobyrinate a,c diamide. 2 ATP + 2 Cob(II)yrinate a,c diamide + [Reduced NADPH---hemoprotein reductase] <=> 2 Triphosphate + 2 Adenosyl cobyrinate a,c diamide + [Oxidized NADPH---hemoprotein reductase] (R12184, EC 2.5.1.17). Catalysed by cob(I)alamin adenosyltransferase: E5675_00890; cob(I)alamin adenosyltransferase: cobO (E5675_06845).
Step 2: Adenosyl cobyrinate a,c diamide <=> Adenosyl cobyrinate hexaamide. Adenosyl cobyrinate a,c diamide + 4 L-Glutamine + 4 ATP + 4 H2O <=> Adenosyl cobyrinate hexaamide + 4 L-Glutamate + 4 Orthophosphate + 4 ADP (R05225, EC 6.3.5.10). Catalysed by adenosylcobyric acid synthase: E5675_02125.
Step 3: Adenosyl cobyrinate hexaamide <=> Adenosyl cobinamide. ATP + Adenosyl cobyrinate hexaamide + (R)-1-Aminopropan-2-ol <=> ADP + Orthophosphate + Adenosyl cobinamide (R07302, EC 6.3.1.10). Catalysed by adenosylcobinamide-phosphate synthase: cobD (E5675_02130).
Step 4: Adenosyl cobinamide <=> Adenosyl cobinamide phosphate. Adenosyl cobinamide + ATP <=> Adenosyl cobinamide phosphate + ADP (R05221, EC 2.7.1.156). Catalysed by adenosylcobinamide kinase / adenosylcobinamide-phosphate guanylyltransferase: cobU (E5675_02120). Alternatively: Adenosyl cobinamide + GTP <=> Adenosyl cobinamide phosphate + GDP (R06558, EC 2.7.1.156). Catalysed by adenosylcobinamide kinase / adenosylcobinamide-phosphate guanylyltransferase: cobU.
- Alternative to steps 3-4: Adenosyl cobyrinate hexaamide <=> Adenosyl cobinamide phosphate. Adenosyl cobyrinate hexaamide + D-1-Aminopropan-2-ol O-phosphate + ATP <=> Adenosyl cobinamide phosphate + ADP + Orthophosphate (R06529, EC 6.3.1.10). Catalysed by adenosylcobinamide-phosphate synthase: cobD.
Step 5: Adenosyl cobinamide phosphate <=> Adenosine-GDP-cobinamide. Adenosyl cobinamide phosphate + GTP <=> Adenosine-GDP-cobinamide + Diphosphate (R05222, EC 2.7.7.62). Catalysed by adenosylcobinamide kinase / adenosylcobinamide-phosphate guanylyltransferase: cobU.
Step 6: New starting compound: Dimethylbenzimidazole <=> N1-(5-Phospho-alpha-D-ribosyl)-5,6-dimethylbenzimidazole. Nicotinate D-ribonucleotide + Dimethylbenzimidazole <=> Nicotinate + N1-(5-Phospho-alpha-D-ribosyl)-5,6-dimethylbenzimidazole + H+ (R04148, EC 2.4.2.21). Catalysed by nicotinate-nucleotide--dimethylbenzimidazole phosphoribosyltransferase: cobT (E5675_02150).
Step 7: N1-(5-Phospho-alpha-D-ribosyl)-5,6-dimethylbenzimidazole <=> alpha-Ribazole. N1-(5-Phospho-alpha-D-ribosyl)-5,6-dimethylbenzimidazole + H2O <=> alpha-Ribazole + Orthophosphate (R04594, EC 3.1.3.73). Catalysed by alpha-ribazole phosphatase: E5675_02145.
Step 8: Adenosine-GDP-cobinamide + alpha-Ribazole <=> Cobamide coenzyme. Cobamide coenzyme + GMP <=> Adenosine-GDP-cobinamide + alpha-Ribazole (R05223, EC 2.7.8.26). Catalysed by adenosylcobinamide-GDP ribazoletransferase: E5675_02140.

[Deoxyribonucleotide biosynthesis, ADP/GDP/CDP/UDP => dATP/dGTP/dCTP/dUTP (module M00053, complete in this genome)]
Step 1: ADP <=> dADP. dADP + Thioredoxin disulfide + H2O <=> Thioredoxin + ADP (R02017, EC 1.17.4.1). Catalysed by ribonucleoside-diphosphate reductase alpha chain: E5675_03960; ribonucleoside-diphosphate reductase beta chain: E5675_03950.
Step 2: dADP <=> dATP. ATP + dADP <=> ADP + dATP (R01137, EC 2.7.4.6). Catalysed by nucleoside-diphosphate kinase: E5675_07010.
Step 3: New starting compound: GDP <=> dGDP. dGDP + Thioredoxin disulfide + H2O <=> GDP + Thioredoxin (R02019, EC 1.17.4.1). Catalysed by ribonucleoside-diphosphate reductase alpha chain: E5675_03960; ribonucleoside-diphosphate reductase beta chain: E5675_03950.
Step 4: dGDP <=> dGTP. ATP + dGDP <=> ADP + dGTP (R01857, EC 2.7.4.6). Catalysed by nucleoside-diphosphate kinase: E5675_07010.
Step 5: New starting compound: CDP <=> dCDP. dCDP + Thioredoxin disulfide + H2O <=> Thioredoxin + CDP (R02024, EC 1.17.4.1). Catalysed by ribonucleoside-diphosphate reductase alpha chain: E5675_03960; ribonucleoside-diphosphate reductase beta chain: E5675_03950.
Step 6: dCDP <=> dCTP. ATP + dCDP <=> ADP + dCTP (R02326, EC 2.7.4.6). Catalysed by nucleoside-diphosphate kinase: E5675_07010.
Step 7: New starting compound: UDP <=> dUDP. dUDP + Thioredoxin disulfide + H2O <=> Thioredoxin + UDP (R02018, EC 1.17.4.1). Catalysed by ribonucleoside-diphosphate reductase alpha chain: E5675_03960; ribonucleoside-diphosphate reductase beta chain: E5675_03950.
Step 8: dUDP <=> dUTP. ATP + dUDP <=> ADP + dUTP (R02331, EC 2.7.4.6). Catalysed by nucleoside-diphosphate kinase: E5675_07010.

[Gluconeogenesis, oxaloacetate => fructose-6P (module M00003, complete in this genome)]
Step 1: Oxaloacetate <=> Phosphoenolpyruvate. ATP + Oxaloacetate <=> ADP + Phosphoenolpyruvate + CO2 (R00341, EC 4.1.1.49). Catalysed by phosphoenolpyruvate carboxykinase (ATP): E5675_19455.
Step 2: Phosphoenolpyruvate <=> 2-Phospho-D-glycerate. 2-Phospho-D-glycerate <=> Phosphoenolpyruvate + H2O (R00658, EC 4.2.1.11). Catalysed by enolase 1/2/3: E5675_12890, E5675_13375.
Step 3: 2-Phospho-D-glycerate <=> 3-Phospho-D-glycerate (R01518, EC 5.4.2.11). Catalysed by 2,3-bisphosphoglycerate-dependent phosphoglycerate mutase: gpmA (E5675_20845).
Step 4: 3-Phospho-D-glycerate <=> 3-Phospho-D-glyceroyl phosphate. ATP + 3-Phospho-D-glycerate <=> ADP + 3-Phospho-D-glyceroyl phosphate (R01512, EC 2.7.2.3). Catalysed by phosphoglycerate kinase: E5675_12040.
Step 5: 3-Phospho-D-glyceroyl phosphate <=> D-Glyceraldehyde 3-phosphate. D-Glyceraldehyde 3-phosphate + Orthophosphate + NAD+ <=> 3-Phospho-D-glyceroyl phosphate + NADH + H+ (R01061, EC 1.2.1.12). Catalysed by glyceraldehyde 3-phosphate dehydrogenase (phosphorylating): gap (E5675_12045).
Step 6: D-Glyceraldehyde 3-phosphate <=> Glycerone phosphate (R01015, EC 5.3.1.1). Catalysed by triosephosphate isomerase (TIM): E5675_11280.
Step 7: Glycerone phosphate + D-Glyceraldehyde 3-phosphate <=> D-Fructose 1,6-bisphosphate. D-Fructose 1,6-bisphosphate <=> Glycerone phosphate + D-Glyceraldehyde 3-phosphate (R01068, EC 4.1.2.13). Catalysed by fructose-bisphosphate aldolase, class I: E5675_12035.
Step 8: D-Fructose 1,6-bisphosphate <=> D-Fructose 6-phosphate. D-Fructose 1,6-bisphosphate + H2O <=> D-Fructose 6-phosphate + Orthophosphate (R00762, EC 3.1.3.11). Catalysed by fructose-1,6-bisphosphatase II / sedoheptulose-1,7-bisphosphatase: glpX (E5675_19665).

[Shikimate pathway, phosphoenolpyruvate + erythrose-4P => chorismate (module M00022, complete in this genome)]
Step 1: Phosphoenolpyruvate + D-Erythrose 4-phosphate <=> 2-Dehydro-3-deoxy-D-arabino-heptonate 7-phosphate. Phosphoenolpyruvate + D-Erythrose 4-phosphate + H2O <=> 2-Dehydro-3-deoxy-D-arabino-heptonate 7-phosphate + Orthophosphate (R01826, EC 2.5.1.54). Catalysed by 3-deoxy-7-phosphoheptulonate synthase: E5675_17230.
Step 2: 2-Dehydro-3-deoxy-D-arabino-heptonate 7-phosphate <=> 3-Dehydroquinate. 2-Dehydro-3-deoxy-D-arabino-heptonate 7-phosphate <=> 3-Dehydroquinate + Orthophosphate (R03083, EC 4.2.3.4). Catalysed by 3-dehydroquinate synthase: E5675_04345.
Step 3: 3-Dehydroquinate <=> 3-Dehydroshikimate. 3-Dehydroquinate <=> 3-Dehydroshikimate + H2O (R03084, EC 4.2.1.10). Catalysed by 3-dehydroquinate dehydratase II: E5675_19275.
Step 4: 3-Dehydroshikimate <=> Shikimate. Shikimate + NADP+ <=> 3-Dehydroshikimate + NADPH + H+ (R02413, EC 1.1.1.25). Catalysed by shikimate dehydrogenase: aroE (E5675_20900).
Step 5: Shikimate <=> Shikimate 3-phosphate. ATP + Shikimate <=> ADP + Shikimate 3-phosphate (R02412, EC 2.7.1.71). Catalysed by shikimate kinase: E5675_04350.
Step 6: Shikimate 3-phosphate <=> 5-O-(1-Carboxyvinyl)-3-phosphoshikimate. Phosphoenolpyruvate + Shikimate 3-phosphate <=> Orthophosphate + 5-O-(1-Carboxyvinyl)-3-phosphoshikimate (R03460, EC 2.5.1.19). Catalysed by 3-phosphoshikimate 1-carboxyvinyltransferase: aroA (E5675_08555).
Step 7: 5-O-(1-Carboxyvinyl)-3-phosphoshikimate <=> Chorismate. 5-O-(1-Carboxyvinyl)-3-phosphoshikimate <=> Chorismate + Orthophosphate (R01714, EC 4.2.3.5). Catalysed by chorismate synthase: aroC (E5675_14000).

[Glyoxylate cycle (module M00012, complete in this genome)]
Step 1: Acetyl-CoA + Oxaloacetate <=> Citrate. Reaction R00351 (E5675_12560), as in step 1 of module M00009.
Step 2: Citrate <=> cis-Aconitate. Reaction R01325 (acnA), as in step 2 of module M00009.
Step 3: cis-Aconitate <=> Isocitrate. Reaction R01900 (acnA), as in step 2 of module M00009.
Step 4: Isocitrate <=> Glyoxylate. Isocitrate <=> Succinate + Glyoxylate (R00479, EC 4.1.3.1). Catalysed by isocitrate/methylisocitrate lyase: E5675_12650.
Step 5: Acetyl-CoA + Glyoxylate <=> (S)-Malate. (S)-Malate + CoA <=> Acetyl-CoA + H2O + Glyoxylate (R00472, EC 2.3.3.9). Catalysed by malate synthase: E5675_06340. Alternatively: L-Malyl-CoA <=> Acetyl-CoA + Glyoxylate (R00473). Then: L-Malyl-CoA + H2O <=> (S)-Malate + CoA (R10612, EC 3.1.2.30). Catalysed by (3S)-malyl-CoA thioesterase: E5675_17240.
Step 6: (S)-Malate <=> Oxaloacetate. Reaction R00342 (mdh), as in step 10 of module M00009.

[UDP-MurNAc biosynthesis, Fru-6P => UDP-MurNAc (module M00995, complete in this genome)]
Step 1: D-Fructose 6-phosphate <=> D-Glucosamine 6-phosphate. L-Glutamine + D-Fructose 6-phosphate <=> L-Glutamate + D-Glucosamine 6-phosphate (R00768, EC 2.6.1.16). Catalysed by glutamine---fructose-6-phosphate transaminase (isomerizing): E5675_06780, glmS (E5675_12325).
Step 2: D-Glucosamine 6-phosphate <=> alpha-D-Glucosamine 1-phosphate. alpha-D-Glucosamine 1-phosphate <=> D-Glucosamine 6-phosphate (R02060, EC 5.4.2.10). Catalysed by phosphoglucosamine mutase: E5675_12500.
Step 3: alpha-D-Glucosamine 1-phosphate <=> N-Acetyl-alpha-D-glucosamine 1-phosphate. Acetyl-CoA + alpha-D-Glucosamine 1-phosphate <=> CoA + N-Acetyl-alpha-D-glucosamine 1-phosphate (R05332, EC 2.3.1.157). Catalysed by bifunctional UDP-N-acetylglucosamine pyrophosphorylase / glucosamine-1-phosphate N-acetyltransferase: glmU (E5675_12355).
Step 4: N-Acetyl-alpha-D-glucosamine 1-phosphate <=> UDP-N-acetyl-alpha-D-glucosamine. UTP + N-Acetyl-alpha-D-glucosamine 1-phosphate <=> Diphosphate + UDP-N-acetyl-alpha-D-glucosamine (R00416, EC 2.7.7.23). Catalysed by bifunctional UDP-N-acetylglucosamine pyrophosphorylase / glucosamine-1-phosphate N-acetyltransferase: glmU.
Step 5: UDP-N-acetyl-alpha-D-glucosamine <=> UDP-N-acetyl-3-(1-carboxyvinyl)-D-glucosamine. Phosphoenolpyruvate + UDP-N-acetyl-alpha-D-glucosamine <=> UDP-N-acetyl-3-(1-carboxyvinyl)-D-glucosamine + Orthophosphate (R00660, EC 2.5.1.7). Catalysed by UDP-N-acetylglucosamine 1-carboxyvinyltransferase: murA (E5675_14555).
Step 6: UDP-N-acetyl-3-(1-carboxyvinyl)-D-glucosamine <=> UDP-N-acetylmuramate. UDP-N-acetylmuramate + NAD+ <=> UDP-N-acetyl-3-(1-carboxyvinyl)-D-glucosamine + NADH + H+ (R03191, EC 1.3.1.98). Catalysed by UDP-N-acetylmuramate dehydrogenase: murB (E5675_06585). Alternatively: UDP-N-acetylmuramate + NADP+ <=> UDP-N-acetyl-3-(1-carboxyvinyl)-D-glucosamine + NADPH + H+ (R03192, EC 1.3.1.98). Catalysed by UDP-N-acetylmuramate dehydrogenase: murB.

[Tryptophan biosynthesis, chorismate => tryptophan (module M00023, complete in this genome)]
Step 1: Chorismate <=> Anthranilate. Chorismate + Ammonia <=> Anthranilate + Pyruvate + H2O (R00985, EC 4.1.3.27). Catalysed by anthranilate synthase component I: trpE (E5675_11290); anthranilate synthase component II: E5675_12520. Alternatively: Chorismate + L-Glutamine <=> Anthranilate + Pyruvate + L-Glutamate (R00986, EC 4.1.3.27). Catalysed by anthranilate synthase component I: trpE; anthranilate synthase component II: E5675_12520.
Step 2: Anthranilate <=> N-(5-Phospho-D-ribosyl)anthranilate. N-(5-Phospho-D-ribosyl)anthranilate + Diphosphate <=> Anthranilate + 5-Phospho-alpha-D-ribose 1-diphosphate (R01073, EC 2.4.2.18). Catalysed by anthranilate phosphoribosyltransferase: trpD (E5675_12525).
Step 3: N-(5-Phospho-D-ribosyl)anthranilate <=> 1-(2-Carboxyphenylamino)-1-deoxy-D-ribulose 5-phosphate (R03509, EC 5.3.1.24). Catalysed by phosphoribosylanthranilate isomerase: E5675_11680.
Step 4: 1-(2-Carboxyphenylamino)-1-deoxy-D-ribulose 5-phosphate <=> Indoleglycerol phosphate. 1-(2-Carboxyphenylamino)-1-deoxy-D-ribulose 5-phosphate <=> Indoleglycerol phosphate + CO2 + H2O (R03508, EC 4.1.1.48). Catalysed by indole-3-glycerol phosphate synthase: trpC (E5675_12530).
Step 5: Indoleglycerol phosphate <=> L-Tryptophan. L-Serine + Indoleglycerol phosphate <=> L-Tryptophan + D-Glyceraldehyde 3-phosphate + H2O (R02722, EC 4.2.1.20). Catalysed by tryptophan synthase alpha chain: E5675_11690; tryptophan synthase beta chain: trpB (E5675_00090), trpB (E5675_11685).

[Ornithine biosynthesis, glutamate => ornithine (module M00028, complete in this genome)]
Step 1: L-Glutamate <=> N-Acetyl-L-glutamate. Acetyl-CoA + L-Glutamate <=> CoA + N-Acetyl-L-glutamate (R00259, EC 2.3.1.1). Catalysed by glutamate N-acetyltransferase / amino-acid N-acetyltransferase: argJ (E5675_02935).
Step 2: N-Acetyl-L-glutamate <=> N-Acetyl-L-glutamate 5-phosphate. ATP + N-Acetyl-L-glutamate <=> ADP + N-Acetyl-L-glutamate 5-phosphate (R02649, EC 2.7.2.8). Catalysed by acetylglutamate kinase: argB (E5675_00940).
Step 3: N-Acetyl-L-glutamate 5-phosphate <=> N-Acetyl-L-glutamate 5-semialdehyde. N-Acetyl-L-glutamate 5-semialdehyde + Orthophosphate + NADP+ <=> N-Acetyl-L-glutamate 5-phosphate + NADPH + H+ (R03443, EC 1.2.1.38). Catalysed by N-acetyl-gamma-glutamyl-phosphate reductase: argC (E5675_13705).
Step 4: N-Acetyl-L-glutamate 5-semialdehyde <=> N-Acetylornithine. N-Acetylornithine + 2-Oxoglutarate <=> N-Acetyl-L-glutamate 5-semialdehyde + L-Glutamate (R02283, EC 2.6.1.11). Catalysed by acetylornithine/N-succinyldiaminopimelate aminotransferase: E5675_12255.
Step 5: N-Acetylornithine <=> L-Ornithine. N-Acetylornithine + H2O <=> Acetate + L-Ornithine (R00669, EC 3.5.1.16). Catalysed by acetylornithine deacetylase: argE (E5675_09015). Alternatively: N-Acetylornithine + L-Glutamate <=> L-Ornithine + N-Acetyl-L-glutamate (R02282, EC 2.3.1.35). Catalysed by glutamate N-acetyltransferase / amino-acid N-acetyltransferase: argJ.

[Threonine biosynthesis, aspartate => homoserine => threonine (module M00018, complete in this genome)]
Step 1: L-Aspartate <=> 4-Phospho-L-aspartate. Reaction R00480 (E5675_00340, E5675_05295), as in step 1 of module M00016.
Step 2: 4-Phospho-L-aspartate <=> L-Aspartate 4-semialdehyde. Reaction R02291 (E5675_02805), as in step 2 of module M00016.
Step 3: L-Aspartate 4-semialdehyde <=> L-Homoserine. L-Homoserine + NAD+ <=> L-Aspartate 4-semialdehyde + NADH + H+ (R01773, EC 1.1.1.3). Catalysed by homoserine dehydrogenase: E5675_19655. Alternatively: L-Homoserine + NADP+ <=> L-Aspartate 4-semialdehyde + NADPH + H+ (R01775, EC 1.1.1.3). Catalysed by homoserine dehydrogenase: E5675_19655.
Step 4: L-Homoserine <=> O-Phospho-L-homoserine. ATP + L-Homoserine <=> ADP + O-Phospho-L-homoserine (R01771, EC 2.7.1.39). Catalysed by homoserine kinase type II: thrB (E5675_11480).
Step 5: O-Phospho-L-homoserine <=> L-Threonine. O-Phospho-L-homoserine + H2O <=> L-Threonine + Orthophosphate (R01466, EC 4.2.3.1). Catalysed by threonine synthase: E5675_08065.

[Lycopene biosynthesis, geranylgeranyl-PP => lycopene (module M00097, complete in this genome)]
Step 1: Geranylgeranyl diphosphate <=> Prephytoene diphosphate. 2 Geranylgeranyl diphosphate <=> Diphosphate + Prephytoene diphosphate (R02065, EC 2.5.1.32). Catalysed by 15-cis-phytoene synthase: E5675_12865, E5675_18410.
Step 2: Prephytoene diphosphate <=> 15-cis-Phytoene. Prephytoene diphosphate <=> Diphosphate + 15-cis-Phytoene (R04218, EC 2.5.1.32). Catalysed by 15-cis-phytoene synthase: E5675_12865, E5675_18410.
Step 3: 15-cis-Phytoene <=> 15,9'-dicis-Phytofluene. Reaction R09653.
Step 4: 15,9'-dicis-Phytofluene <=> 9,15,9'-tricis-zeta-Carotene. Reaction R09654.
Step 5: 9,15,9'-tricis-zeta-Carotene <=> 9,9'-dicis-zeta-Carotene. Reaction R09655.
Step 6: 9,9'-dicis-zeta-Carotene <=> 7,9,9'-tricis-Neurosporene. Reaction R09656.
Step 7: 7,9,9'-tricis-Neurosporene <=> 7,9,7',9'-tetracis-Lycopene. Reaction R09658.
Step 8: 7,9,7',9'-tetracis-Lycopene <=> Lycopene. Reaction R07512.
Step 9: From the product of step 2: 15-cis-Phytoene <=> all-trans-Phytofluene. 15-cis-Phytoene + Acceptor <=> all-trans-Phytofluene + Reduced acceptor (R09692, EC 1.3.99.28, 1.3.99.29, 1.3.99.31). Catalysed by phytoene desaturase: E5675_00150, E5675_18400.
Step 10: all-trans-Phytofluene <=> all-trans-zeta-Carotene. all-trans-Phytofluene + Acceptor <=> all-trans-zeta-Carotene + Reduced acceptor (R04787, EC 1.3.99.28, 1.3.99.29, 1.3.99.31). Catalysed by phytoene desaturase: E5675_00150, E5675_18400.
Step 11: all-trans-zeta-Carotene <=> all-trans-Neurosporene. all-trans-zeta-Carotene + Reduced acceptor + Oxygen <=> all-trans-Neurosporene + 2 H2O + Acceptor (R04798, EC 1.3.99.26, 1.3.99.28, 1.3.99.31). Catalysed by phytoene desaturase: E5675_00150, E5675_18400.
Step 12: all-trans-Neurosporene <=> Lycopene. all-trans-Neurosporene + Reduced acceptor + Oxygen <=> Lycopene + Acceptor + 2 H2O (R04800, EC 1.3.99.26, 1.3.99.31). Catalysed by phytoene desaturase: E5675_00150, E5675_18400.

[Pyrimidine deoxyribonucleotide biosynthesis, UDP => dTTP (module M00938, complete in this genome)]
Step 1: UDP <=> dUDP. Reaction R02018 (E5675_03960, E5675_03950), as in step 7 of module M00053.
Step 2: dUDP <=> dUTP. Reaction R02331 (E5675_07010), as in step 8 of module M00053.
Step 3: dUTP <=> dUMP. dUTP + H2O <=> dUMP + Diphosphate (R02100, EC 3.6.1.23). Catalysed by dUTP diphosphatase: E5675_02360.
Step 4: dUMP <=> dTMP. dUMP + 5,10-Methylenetetrahydrofolate <=> Dihydrofolate + dTMP (R02101, EC 2.1.1.45). Catalysed by thymidylate synthase: thyA (E5675_12120).
Step 5: dTMP <=> dTDP. ATP + dTMP <=> ADP + dTDP (R02094, EC 2.7.4.9). Catalysed by dTMP kinase: tmk (E5675_10695).
Step 6: dTDP <=> dTTP. ATP + dTDP <=> ADP + dTTP (R02093, EC 2.7.4.6). Catalysed by nucleoside-diphosphate kinase: E5675_07010.

[Adenine ribonucleotide degradation, AMP => Urate (module M00958, complete in this genome)]
Step 1: AMP <=> IMP. Reaction R00181.
Step 2: IMP <=> Inosine. IMP + H2O <=> Inosine + Orthophosphate (R01126, EC 3.1.3.5). Catalysed by 5'/3'-nucleotidase: surE (E5675_13640).
Step 3: From the substrate of step 1: AMP <=> Adenosine. AMP + H2O <=> Adenosine + Orthophosphate (R00183, EC 3.1.3.5). Catalysed by 5'/3'-nucleotidase: surE.
Step 4: Adenosine <=> Inosine. Adenosine + H2O <=> Inosine + Ammonia (R01560, EC 3.5.4.4). Catalysed by purine-nucleoside/S-methyl-5'-thioadenosine phosphorylase / adenosine deaminase: pgeF (E5675_14620).
Step 5: Inosine <=> Hypoxanthine. Inosine + Orthophosphate <=> Hypoxanthine + alpha-D-Ribose 1-phosphate (R01863, EC 2.4.2.1). Catalysed by purine-nucleoside/S-methyl-5'-thioadenosine phosphorylase / adenosine deaminase: pgeF.
Step 6: Hypoxanthine <=> Xanthine. Hypoxanthine + NAD+ + H2O <=> Xanthine + NADH + H+ (R01768, EC 1.17.1.4). Catalysed by xanthine dehydrogenase YagR molybdenum-binding subunit: E5675_17790; xanthine dehydrogenase YagS FAD-binding subunit: E5675_17785; xanthine dehydrogenase YagT iron-sulfur-binding subunit: paoA (E5675_17780).
Step 7: Xanthine <=> Urate. Xanthine + NAD+ + H2O <=> Urate + NADH + H+ (R02103, EC 1.17.1.4). Catalysed by xanthine dehydrogenase YagR molybdenum-binding subunit: E5675_17790; xanthine dehydrogenase YagS FAD-binding subunit: E5675_17785; xanthine dehydrogenase YagT iron-sulfur-binding subunit: paoA.

[Guanine ribonucleotide biosynthesis, IMP => GDP,GTP (module M00050, complete in this genome)]
Step 1: IMP <=> Xanthosine 5'-phosphate. IMP + NAD+ + H2O <=> Xanthosine 5'-phosphate + NADH + H+ (R01130, EC 1.1.1.205). Catalysed by IMP dehydrogenase: guaB (E5675_06965).
Step 2: Xanthosine 5'-phosphate <=> GMP. ATP + Xanthosine 5'-phosphate + Ammonia <=> AMP + Diphosphate + GMP (R01230, EC 6.3.5.2). Catalysed by GMP synthase (glutamine-hydrolysing): guaA (E5675_16700). Alternatively: ATP + Xanthosine 5'-phosphate + L-Glutamine + H2O <=> AMP + Diphosphate + GMP + L-Glutamate (R01231, EC 6.3.5.2). Catalysed by GMP synthase (glutamine-hydrolysing): guaA.
Step 3: GMP <=> GDP. ATP + GMP <=> ADP + GDP (R00332, EC 2.7.4.8). Catalysed by guanylate kinase: E5675_18640.
Step 4: GDP <=> GTP. ATP + GDP <=> ADP + GTP (R00330, EC 2.7.4.6). Catalysed by nucleoside-diphosphate kinase: E5675_07010.

[Pyrimidine ribonucleotide biosynthesis, UMP => UDP/UTP,CDP/CTP (module M00052, complete in this genome)]
Step 1: UMP <=> UDP. ATP + UMP <=> ADP + UDP (R00158, EC 2.7.4.22). Catalysed by uridylate kinase: E5675_06220.
Step 2: UDP <=> UTP. ATP + UDP <=> ADP + UTP (R00156, EC 2.7.4.6). Catalysed by nucleoside-diphosphate kinase: E5675_07010.
Step 3: UTP <=> CTP. ATP + UTP + Ammonia <=> ADP + Orthophosphate + CTP (R00571, EC 6.3.4.2). Catalysed by CTP synthase: E5675_11270. Alternatively: ATP + UTP + L-Glutamine + H2O <=> ADP + Orthophosphate + CTP + L-Glutamate (R00573, EC 6.3.4.2). Catalysed by CTP synthase: E5675_11270.
Step 4: CTP <=> CDP. ATP + CDP <=> ADP + CTP (R00570, EC 2.7.4.6). Catalysed by nucleoside-diphosphate kinase: E5675_07010.

[Ectoine biosynthesis, aspartate => ectoine (module M00033, complete in this genome)]
Step 1: L-Aspartate <=> 4-Phospho-L-aspartate. Reaction R00480 (E5675_00340, E5675_05295), as in step 1 of module M00016.
Step 2: 4-Phospho-L-aspartate <=> L-Aspartate 4-semialdehyde. Reaction R02291 (E5675_02805), as in step 2 of module M00016.
Step 3: L-Aspartate 4-semialdehyde <=> L-2,4-Diaminobutanoate. L-Glutamate + L-Aspartate 4-semialdehyde <=> 2-Oxoglutarate + L-2,4-Diaminobutanoate (R06977, EC 2.6.1.76). Catalysed by diaminobutyrate-2-oxoglutarate transaminase: ectB (E5675_00355).
Step 4: L-2,4-Diaminobutanoate <=> N(gamma)-Acetyldiaminobutyrate. L-2,4-Diaminobutanoate + Acetyl-CoA <=> N(gamma)-Acetyldiaminobutyrate + CoA (R06978, EC 2.3.1.178). Catalysed by L-2,4-diaminobutyric acid acetyltransferase: ectA (E5675_00360).
Step 5: N(gamma)-Acetyldiaminobutyrate <=> Ectoine. N(gamma)-Acetyldiaminobutyrate <=> H2O + Ectoine (R06979, EC 4.2.1.108). Catalysed by L-ectoine synthase: E5675_00350.

[Glucuronate degradation, glucuronate => pyruvate + glyceraldehyde-3P (module M00061, complete in this genome)]
Step 1: D-Glucuronate <=> D-Fructuronate (R01482, EC 5.3.1.12). Catalysed by glucuronate isomerase: uxaC (E5675_00735).
Step 2: D-Fructuronate <=> D-Mannonate. D-Mannonate + NAD+ <=> D-Fructuronate + NADH + H+ (R02454, EC 1.1.1.57). Catalysed by fructuronate reductase: E5675_00740.
Step 3: D-Mannonate <=> 2-Dehydro-3-deoxy-D-gluconate. D-Mannonate <=> 2-Dehydro-3-deoxy-D-gluconate + H2O (R05606, EC 4.2.1.8). Catalysed by mannonate dehydratase: E5675_00405.
Step 4: 2-Dehydro-3-deoxy-D-gluconate <=> 2-Dehydro-3-deoxy-6-phospho-D-gluconate. ATP + 2-Dehydro-3-deoxy-D-gluconate <=> ADP + 2-Dehydro-3-deoxy-6-phospho-D-gluconate (R01541, EC 2.7.1.45). Catalysed by 2-dehydro-3-deoxygluconokinase: E5675_00685, E5675_06755.
Step 5: 2-Dehydro-3-deoxy-6-phospho-D-gluconate <=> Pyruvate + D-Glyceraldehyde 3-phosphate. 2-Dehydro-3-deoxy-6-phospho-D-gluconate <=> D-Glyceraldehyde 3-phosphate + Pyruvate (R05605, EC 4.1.2.14). Catalysed by 2-dehydro-3-deoxyphosphogluconate aldolase / (4S)-4-hydroxy-2-oxoglutarate aldolase: eda (E5675_03730).

[Histidine degradation, histidine => N-formiminoglutamate => glutamate (module M00045, complete in this genome)]
Step 1: L-Histidine <=> Urocanate. L-Histidine <=> Urocanate + Ammonia (R01168, EC 4.3.1.3). Catalysed by histidine ammonia-lyase: hutH (E5675_04485).
Step 2: Urocanate <=> 4-Imidazolone-5-propanoate. 4-Imidazolone-5-propanoate <=> Urocanate + H2O (R02914, EC 4.2.1.49). Catalysed by urocanate hydratase: hutU (E5675_04475).
Step 3: 4-Imidazolone-5-propanoate <=> N-Formimino-L-glutamate. 4-Imidazolone-5-propanoate + H2O <=> N-Formimino-L-glutamate (R02288, EC 3.5.2.7). Catalysed by imidazolonepropionase: E5675_04490.
Step 4: N-Formimino-L-glutamate <=> N-Formyl-L-glutamate. N-Formimino-L-glutamate + H2O <=> N-Formyl-L-glutamate + Ammonia (R02286, EC 3.5.3.13). Catalysed by formimidoylglutamate deiminase: E5675_04495.
Step 5: N-Formyl-L-glutamate <=> L-Glutamate. N-Formyl-L-glutamate + H2O <=> Formate + L-Glutamate (R00525, EC 3.5.1.68). Catalysed by N-formylglutamate deformylase: hutG (E5675_04480).

[NAD biosynthesis, aspartate => quinolinate => NAD (module M00115, complete in this genome)]
Step 1: L-Aspartate <=> Iminoaspartate. L-Aspartate + Oxygen <=> Iminoaspartate + Hydrogen peroxide (R00481, EC 1.4.3.16). Catalysed by L-aspartate oxidase: nadB (E5675_19900).
Step 2: Iminoaspartate <=> Quinolinate. Quinolinate + 2 H2O + Orthophosphate <=> Iminoaspartate + Glycerone phosphate (R04292, EC 2.5.1.72). Catalysed by quinolinate synthase: nadA (E5675_14705).
Step 3: Quinolinate <=> Nicotinate D-ribonucleotide. Nicotinate D-ribonucleotide + Diphosphate + CO2 <=> Quinolinate + 5-Phospho-alpha-D-ribose 1-diphosphate (R03348, EC 2.4.2.19). Catalysed by nicotinate-nucleotide pyrophosphorylase (carboxylating): nadC (E5675_11405).
Step 4: Nicotinate D-ribonucleotide <=> Deamino-NAD+. ATP + Nicotinate D-ribonucleotide <=> Diphosphate + Deamino-NAD+ (R03005, EC 2.7.7.18). Catalysed by nicotinate-nucleotide adenylyltransferase: E5675_03475.
Step 5: Deamino-NAD+ <=> NAD+. ATP + Deamino-NAD+ + Ammonia <=> AMP + Diphosphate + NAD+ (R00189, EC 6.3.1.5). Catalysed by NAD+ synthase: E5675_19690.

[Pentose phosphate pathway, non-oxidative phase, fructose-6P => ribose-5P (module M00007, complete in this genome)]
Step 1: D-Fructose 6-phosphate + D-Glyceraldehyde 3-phosphate <=> D-Erythrose 4-phosphate + D-Xylulose 5-phosphate (R01067, EC 2.2.1.1). Catalysed by transketolase: tkt (E5675_12050).
Step 2: D-Erythrose 4-phosphate + D-Fructose 6-phosphate <=> Sedoheptulose 7-phosphate + D-Glyceraldehyde 3-phosphate. Sedoheptulose 7-phosphate + D-Glyceraldehyde 3-phosphate <=> D-Erythrose 4-phosphate + D-Fructose 6-phosphate (R08575, EC 2.2.1.2). Catalysed by transaldolase: fsa (E5675_04320).
Step 3: Sedoheptulose 7-phosphate + D-Glyceraldehyde 3-phosphate <=> D-Ribose 5-phosphate + D-Xylulose 5-phosphate (R01641, EC 2.2.1.1). Catalysed by transketolase: tkt.
Step 4: D-Xylulose 5-phosphate <=> D-Ribulose 5-phosphate. D-Ribulose 5-phosphate <=> D-Xylulose 5-phosphate (R01529, EC 5.1.3.1). Catalysed by ribulose-phosphate 3-epimerase: E5675_18700.
